One subsystem of Escherichia_31 (cgj-tang/MAMBO_MCMC_run), a genome-scale metabolic model of Escherichia coli 042: 5 reactions and 3 genes.
The model file names no subsystems; reactions are grouped by the subsystem or pathway that their identifiers have in BiGG, VMH, KEGG or MetaCyc, so a group may be only a fragment of its pathway.

- S-Adenosyl-L-methionine + (S)-Coclaurine <-> S-Adenosyl-homocysteine + H+ + (S)-N-Methylcoclaurine in the cytosol_0. S-adenosyl-L-methionine:(S)-coclaurine-N-methyltransferase (EC 2.1.1.115, 2.1.1.140), encoded by fig|216592.3.peg.1709.
- 2 O2 + H+ + Isocorypalmine <-> 2 H2O2 + Columbamine in the cytosol_0. (S)-Tetrahydrocolumbamine:oxigen oxidoreductase (EC 1.3.3.8), encoded by fig|216592.3.peg.1064.
- NADPH + 1,2-Dehydroreticuline <-> NADP + (R)-Reticuline in the cytosol_0. reticuline NADP oxidoreductase (EC 1.5.1.27), encoded by fig|216592.3.peg.3947.
- 2 O2 + H+ + Tetrahydropalmatine <-> 2 H2O2 + Palmatine in the cytosol_0. tetrahydropalmatine:oxygen oxidoreductase (EC 1.3.3.8), encoded by fig|216592.3.peg.1064.
- 2 O2 + H+ + (S)-Canadine <-> 2 H2O2 + Berberine in the cytosol_0. (S)-Tetrahydroberberine:oxigen oxidoreductase (EC 1.3.3.8), encoded by fig|216592.3.peg.1064.

Genes: fig|216592.3.peg.1709, fig|216592.3.peg.1064, fig|216592.3.peg.3947

Subsystem: Isoquinoline alkaloid biosynthesis